Reactions with no subsystem in Escherichia coli (genome 562.19131) (part 2 of 4)
Subsystem of BiGGr 562_19131, a genome-scale metabolic model of Escherichia coli (genome 562.19131). It holds 579 reactions and 250 genes.

144. Acyl-phosphate:glycerol-3-phosphate acyltransferase (C18:0)
   sn-glycerol 3-phosphate(2-) + Octadecanoyl-phosphate (n-C18:0) -> 1-stearoyl-sn-glycero-3-phosphate(2-) + hydron + phosphate  (cytosol)
   Genes: OLBINIAE_00683

145. Enoyl-[acyl-carrier-protein] reductase (NADPH) (n-C18:0)
   hydron + NADPH(4-) + Trans-octadec-2-enoyl-[acyl-carrier protein] -> NADP(3-) + Octadecanoyl-ACP (n-C18:0ACP)  (cytosol)
   Genes: OLBINIAE_02610

146. 3-oxoacyl-[acyl-carrier-protein] reductase (n-C16:0)
   3-Oxohexadecanoyl-[acyl-carrier protein] + hydron + NADPH(4-) <-> R-3-hydroxypalmitoyl-[acyl-carrier protein] + NADP(3-)  (cytosol)
   Genes: OLBINIAE_02933

147. 3-hydroxyacyl-[acyl-carrier-protein] dehydratase (n-C16:0)
   R-3-hydroxypalmitoyl-[acyl-carrier protein] -> H2O + Trans-Hexadec-2-enoyl-[acyl-carrier protein]  (cytosol)
   Genes: OLBINIAE_03057 or OLBINIAE_04015

148. Enoyl-[acyl-carrier-protein] reductase (NADPH) (n-C16:0)
   hydron + NADPH(4-) + Trans-Hexadec-2-enoyl-[acyl-carrier protein] -> NADP(3-) + Palmitoyl-ACP (n-C16:0ACP)  (cytosol)
   Genes: OLBINIAE_02610

149. 3-oxoacyl-[acyl-carrier-protein] synthase (n-C18:0)
   hydron + Malonyl-[acyl-carrier protein] + Palmitoyl-ACP (n-C16:0ACP) -> 3-Oxooctadecanoyl-[acyl-carrier protein] + Acyl carrier protein + CO2  (cytosol)
   Genes: OLBINIAE_02931 or OLBINIAE_01601

150. 3-oxoacyl-[acyl-carrier-protein] reductase (n-C18:0)
   3-Oxooctadecanoyl-[acyl-carrier protein] + hydron + NADPH(4-) <-> (R)-3-Hydroxyoctadecanoyl-[acyl-carrier protein] + NADP(3-)  (cytosol)
   Genes: OLBINIAE_02933

151. 3-hydroxyacyl-[acyl-carrier-protein] dehydratase (n-C18:0)
   (R)-3-Hydroxyoctadecanoyl-[acyl-carrier protein] -> H2O + Trans-octadec-2-enoyl-[acyl-carrier protein]  (cytosol)
   Genes: OLBINIAE_03057 or OLBINIAE_04015

152. Biomass reaction
   0.000223 (6R)-10-formyltetrahydrofolate(2-) [cytosol] + 2.6e-05 di-mu-sulfido-diiron(2+) [cytosol] + 0.000223 3-(all-trans-octaprenyl)benzene-1,2-diol [cytosol] + 0.00026 tetra-mu3-sulfido-tetrairon(2+) [cytosol] + 0.513689 L-alanine [cytosol] + 0.000223 (S)-S-adenosyl-L-methionine [cytosol] + 0.295792 L-argininium(1+) [cytosol] + 0.241055 L-asparagine [cytosol] + 0.241055 L-aspartate(1-) [cytosol] + 75.5522 ATP(4-) [cytosol] + 2e-06 biotinate [cytosol] + 0.005205 calcium(2+) [cytosol] + 0.005205 chloride [cytosol] + 0.000576 coenzyme A(4-) [cytosol] + 2.5e-05 cobalt(2+) [cytosol] + 0.133508 CTP(4-) [cytosol] + 0.000709 copper(2+) [cytosol] + 0.09158 L-cysteine zwitterion [cytosol] + 0.026166 dATP(4-) [cytosol] + 0.027017 dCTP(4-) [cytosol] + 0.027017 dGTP(4-) [cytosol] + 0.026166 dTTP(4-) [cytosol] + 0.000223 FAD [cytosol] + 0.006715 iron(2+) [cytosol] + 0.007808 iron(3+) [cytosol] + 0.26316 L-glutamine [cytosol] + 0.26316 L-glutamate(1-) [cytosol] + 0.612638 glycine [cytosol] + 0.215096 GTP(4-) [cytosol] + 70.0288 H2O [cytosol] + 0.094738 L-histidine zwitterion [cytosol] + 0.290529 L-isoleucine zwitterion [cytosol] + 0.195193 potassium(1+) [cytosol] + 0.019456 (KDO)2-lipid IVA(6-) [extracellular space] + 0.450531 L-leucine zwitterion [cytosol] + 0.343161 L-lysinium(1+) [cytosol] + 0.153686 L-methionine [cytosol] + 0.008675 magnesium(2+) [cytosol] + 0.000223 (6R)-5,10-methylenetetrahydrofolate(2-) [cytosol] + 0.000691 manganese(2+) [cytosol] + 7e-06 molybdate [cytosol] + 0.013894 Two disacharide linked murein units, pentapeptide crosslinked tetrapeptide (A2pm->D-ala) (middle of chain) [periplasm] + 0.001831 NAD(1-) [cytosol] + 0.000447 NADP(3-) [cytosol] + 0.013013 ammonium [cytosol] + 0.000323 nickel(2+) [cytosol] + 0.063814 1,2-dihexadecanoyl-sn-glycero-3-phosphoethanolamine zwitterion [periplasm] + 0.075214 Phosphatidylethanolamine (dihexadec-9enoyl, n-C16:1) [periplasm] + 0.185265 L-phenylalanine zwitterion [cytosol] + 0.000223 ferroheme b(2-) [cytosol] + 0.221055 L-proline [cytosol] + 0.000223 pyridoxal 5'-phosphate(2-) [cytosol] + 0.000223 riboflavin [cytosol] + 0.215792 L-serine [cytosol] + 0.000223 siroheme(8-) [cytosol] + 0.004338 sulfate [cytosol] + 9.8e-05 succinyl-CoA(5-) [cytosol] + 0.000223 (6S)-5,6,7,8-tetrahydrofolate(2-) [cytosol] + 0.000223 thiamine(1+) diphosphate(3-) [cytosol] + 0.253687 L-threonine zwitterion [cytosol] + 0.056843 L-tryptophan zwitterion [cytosol] + 0.137896 L-tyrosine [cytosol] + 5.5e-05 ditrans,polycis-undecaprenyl diphosphate(3-) [cytosol] + 0.144104 UTP(4-) [cytosol] + 0.423162 L-valine zwitterion [cytosol] + 0.000341 zinc(2+) [cytosol] -> 75.3772 ADP(3-) [cytosol] + 75.3772 hydron [cytosol] + 75.3732 phosphate [cytosol] + 0.773903 diphosphate(3-) [cytosol]

153. Phosphatidylserine decarboxylase (n-C16:0)
   hydron + Phosphatidylserine (dihexadecanoyl, n-C16:0) -> CO2 + 1,2-dihexadecanoyl-sn-glycero-3-phosphoethanolamine zwitterion  (cytosol)
   Genes: OLBINIAE_04617

154. Phosphatidylserine decarboxylase (n-C16:1)
   hydron + Phosphatidylserine (dihexadec-9-enoyl, n-C16:1) -> CO2 + Phosphatidylethanolamine (dihexadec-9enoyl, n-C16:1)  (cytosol)
   Genes: OLBINIAE_04617

155. Cyclopropane fatty acid synthase (Phosphatidylethanolamine, n-C16:0)
   2 (S)-S-adenosyl-L-methionine + Phosphatidylethanolamine (dihexadec-9enoyl, n-C16:1) -> 2 S-adenosyl-L-homocysteine zwitterion + Cyclopropane phosphatidylethanolamine (dihexadec-9,10-cyclo-anoyl, n-C16:0 cyclo) + 2 hydron  (cytosol)
   Genes: OLBINIAE_02259

156. S-adenosyl-L-methionine:adenine in DNA N6-methyltransferase
   Ecoli_panGEMs__C00821 + (S)-S-adenosyl-L-methionine <-> Ecoli_panGEMs__C03391 + S-adenosyl-L-homocysteine zwitterion  (cytosol)
   Genes: OLBINIAE_04311

157. Phosphatidylserine decarboxylase (n-C18:0)
   hydron + Phosphatidylserine (dioctadecanoyl, n-C18:0) -> CO2 + 1,2-distearoylphosphatidylethanolamine zwitterion  (cytosol)
   Genes: OLBINIAE_04617

158. FAD reductase
   FAD + hydron + NADPH(4-) -> FADH2(2-) + NADP(3-)  (cytosol)
   Genes: OLBINIAE_01106 and OLBINIAE_01107

159. Fe-enterobactin reduction (Fe(III)-unloading)
   FADH2(2-) + 2 Fe-enterobactin -> 2 enterobactin + FAD + 2 iron(2+) + 2 hydron  (cytosol)

160. SUF [2Fe-2S] Synthesis
   ATP(4-) + FADH2(2-) + 2 iron(2+) + H2O + SufBCD scaffold complex + 2 SufSE with bound sulfur -> ADP(3-) + FAD + 7 hydron + phosphate + SufBCD with bound [2Fe-2S] cluster + 2 SufSE sulfur acceptor complex  (cytosol)
   Genes: OLBINIAE_02240 and OLBINIAE_02237 and OLBINIAE_02239 and OLBINIAE_02238 and OLBINIAE_02241

161. SUF [2Fe-2S] Transfer
   4 hydron + SufBCD with bound [2Fe-2S] cluster -> di-mu-sulfido-diiron(2+) + SufBCD scaffold complex  (cytosol)
   Genes: OLBINIAE_02238 and OLBINIAE_02239 and OLBINIAE_02236 and OLBINIAE_02237

162. Biotin synthase
   di-mu-sulfido-diiron(2+) + (S)-S-adenosyl-L-methionine + (4R,5S)-dethiobiotin(1-) -> [2Fe-1S] desulfurated iron-sulfur cluster + biotinate + 5'-deoxyadenosine + hydron + L-methionine  (cytosol)
   Genes: OLBINIAE_03281

163. SUF [2Fe-2S] regeneration
   [2Fe-1S] desulfurated iron-sulfur cluster + ATP(4-) + H2O + SufBCD scaffold complex + SufSE with bound sulfur -> ADP(3-) + 5 hydron + phosphate + SufBCD with bound [2Fe-2S] cluster + SufSE sulfur acceptor complex  (cytosol)
   Genes: OLBINIAE_02240 and OLBINIAE_02241 and OLBINIAE_02238 and OLBINIAE_02239 and OLBINIAE_02237

164. SUF [2Fe-2S] Synthesis II
   ATP(4-) + FADH2(2-) + 2 iron(2+) + H2O + SufBCD with bound [2Fe-2S] cluster + 2 SufSE with bound sulfur -> ADP(3-) + FAD + 7 hydron + phosphate + SufBCD with two bound [2Fe-2S] clusters + 2 SufSE sulfur acceptor complex  (cytosol)
   Genes: OLBINIAE_02240 and OLBINIAE_02237 and OLBINIAE_02239 and OLBINIAE_02238 and OLBINIAE_02241

165. SUF [4Fe-4S] Reduction
   FADH2(2-) + 2 hydron + SufBCD with two bound [2Fe-2S] clusters -> FAD + SufBCD with bound [4Fe-4S] cluster  (cytosol)
   Genes: OLBINIAE_02238 and OLBINIAE_02239 and OLBINIAE_02237

166. SUF [4Fe-4S] Transfer
   4 hydron + SufBCD with bound [4Fe-4S] cluster -> tetra-mu3-sulfido-tetrairon(2+) + SufBCD scaffold complex  (cytosol)
   Genes: OLBINIAE_02238 and OLBINIAE_02239 and OLBINIAE_02236 and OLBINIAE_02237

167. Lipoate synthase
   tetra-mu3-sulfido-tetrairon(2+) + 2 (S)-S-adenosyl-L-methionine + hydron + NAD(1-) + Octanoate (protein bound) -> di-mu-sulfido-diiron(2+) + 2 5'-deoxyadenosine + 2 iron(2+) + Lipoate (protein bound) + 2 L-methionine + NADH(2-)  (cytosol)
   Genes: OLBINIAE_03479

168. ISC [2Fe-2S] Synthesis
   FADH2(2-) + 2 iron(2+) + 2 IscS with bound sulfur + IscU scaffold protein -> FAD + 6 hydron + 2 IscS sulfur acceptor protein + IscU with bound [2Fe-2S] cluster  (cytosol)
   Genes: OLBINIAE_01345 and OLBINIAE_01346

169. ISC Cysteine desulfuration
   L-cysteine zwitterion + IscS sulfur acceptor protein -> L-alanine + IscS with bound sulfur  (cytosol)
   Genes: OLBINIAE_01345

170. MoaD sulfuration (nadh, assumed)
   IscS with bound sulfur + MoaD Protein with bound AMP + NADH(2-) -> adenosine 5'-monophosphate(2-) + IscS sulfur acceptor protein + MoaD Protein with thiocarboxylate + NAD(1-)  (cytosol)
   Genes: OLBINIAE_03272 and OLBINIAE_01345

171. Molybdopterin synthase
   Cyclic pyranopterin monophosphate + copper(2+) + 2 MoaD Protein with thiocarboxylate -> 5 hydron + 2 MoaD Protein with carboxylate + Molybdopterin  (cytosol)
   Genes: OLBINIAE_03271 and OLBINIAE_03272

172. Molybdopterin synthase sulfurylase
   ATP(4-) + hydron + MoaD Protein with carboxylate -> MoaD Protein with bound AMP + diphosphate(3-)  (cytosol)
   Genes: OLBINIAE_03227

173. Molybdopterin adenylyltransferase
   ATP(4-) + hydron + Molybdopterin -> Adenylated molybdopterin + diphosphate(3-)  (cytosol)
   Genes: OLBINIAE_04181

174. Bis-molybdenum cofactor synthase
   Molybdenum cofactor + Adenylated molybdopterin -> adenosine 5'-monophosphate(2-) + Bis-molybdenum cofactor + copper(2+)  (cytosol)
   Genes: OLBINIAE_03226

175. Bis-molybdopterin guanine dinucleotide synthase (single GDP)
   Bis-molybdenum cofactor + GTP(4-) + hydron -> Bis-molybdopterin mono-guanine dinucleotide + diphosphate(3-)  (cytosol)
   Genes: OLBINIAE_04931 or (OLBINIAE_04931 and OLBINIAE_04932)

176. Bis-molybdopterin guanine dinucleotide synthase
   Bis-molybdopterin mono-guanine dinucleotide + GTP(4-) + hydron -> Bis-molybdopterin guanine dinucleotide + diphosphate(3-)  (cytosol)
   Genes: (OLBINIAE_04931 and OLBINIAE_04932) or OLBINIAE_04931

177. Tungsten bispterin cofactor synthase
   Adenylated molybdopterin + Tungsten binding cofactor -> adenosine 5'-monophosphate(2-) + Tungsten bispterin cofactor + copper(2+)  (cytosol)
   Genes: OLBINIAE_03226

178. Tungsten bispterin guanine dinucleotide synthase (single GDP)
   Tungsten bispterin cofactor + GTP(4-) + hydron -> Tungsten bispterin cofactor mono-guanine dinucleotide + diphosphate(3-)  (cytosol)
   Genes: (OLBINIAE_04931 and OLBINIAE_04932) or OLBINIAE_04931

179. Tungsten bispterin guanine dinucleotide synthase
   Tungsten bispterin cofactor mono-guanine dinucleotide + GTP(4-) + hydron -> Tungsten bispterin cofactor guanine dinucleotide + diphosphate(3-)  (cytosol)
   Genes: (OLBINIAE_04931 and OLBINIAE_04932) or OLBINIAE_04931

180. Tungsten pterin cofactor synthase
   2 hydron + Adenylated molybdopterin + tungstate -> adenosine 5'-monophosphate(2-) + copper(2+) + H2O + Tungsten binding cofactor  (cytosol)
   Genes: OLBINIAE_03226

181. Molybdenum cofactor synthase
   2 hydron + molybdate + Adenylated molybdopterin -> adenosine 5'-monophosphate(2-) + copper(2+) + H2O + Molybdenum cofactor  (cytosol)
   Genes: OLBINIAE_03226

182. Molybdopterin guanine dinucleotide synthase
   GTP(4-) + hydron + Molybdenum cofactor -> Molybdopterin guanine dinucleotide + diphosphate(3-)  (cytosol)
   Genes: (OLBINIAE_04931 and OLBINIAE_04932) or OLBINIAE_04931

183. Molybdopterin cytidine dinucleotide synthase
   CTP(4-) + hydron + Molybdenum cofactor -> Molybdopterin cytosine dinucleotide + diphosphate(3-)  (cytosol)
   Genes: OLBINIAE_00976

184. Enoyl-[acyl-carrier-protein] reductase (NADH) (n-C14:0)
   hydron + NADH(2-) + Trans-Tetradec-2-enoyl-[acyl-carrier protein] -> Myristoyl-ACP (n-C14:0ACP) + NAD(1-)  (cytosol)
   Genes: OLBINIAE_02610

185. Endotoxin Synthesis (myristoyl transferase)
   KDO(2)-lipid IV(A) with palmitoleoyl + Myristoyl-ACP (n-C14:0ACP) -> Acyl carrier protein + Cold adapted KDO(2)-lipid (A)  (cytosol)
   Genes: OLBINIAE_02062

186. Glycerol-3-phosphate acyltransferase (C14:0)
   sn-glycerol 3-phosphate(2-) + Myristoyl-ACP (n-C14:0ACP) -> 1-tetradecanoyl-sn-glycerol 3-phosphate + Acyl carrier protein  (cytosol)
   Genes: OLBINIAE_02932 and OLBINIAE_04734

187. 1-tetradecanoyl-sn-glycerol 3-phosphate O-acyltransferase (n-C14:0)
   1-tetradecanoyl-sn-glycerol 3-phosphate + Myristoyl-ACP (n-C14:0ACP) -> Acyl carrier protein + 1,2-dimyrsitoylphosphatidate(2-)  (cytosol)
   Genes: OLBINIAE_00724

188. 3-oxoacyl-[acyl-carrier-protein] synthase (n-C16:0)
   hydron + Malonyl-[acyl-carrier protein] + Myristoyl-ACP (n-C14:0ACP) -> 3-Oxohexadecanoyl-[acyl-carrier protein] + Acyl carrier protein + CO2  (cytosol)
   Genes: OLBINIAE_01601 or OLBINIAE_02931

189. Fatty-acyl-ACP hydrolase
   H2O + Myristoyl-ACP (n-C14:0ACP) -> Acyl carrier protein + hydron + tetradecanoate  (cytosol)
   Genes: OLBINIAE_03753

190. Enoyl-[acyl-carrier-protein] reductase (NADPH) (n-C16:1)
   hydron + NADPH(4-) + Trans-3-cis-9-palmitoleoyl-[acyl-carrier protein] -> Cis-hexadec-9-enoyl-[acyl-carrier protein] (n-C16:1) + NADP(3-)  (cytosol)
   Genes: OLBINIAE_02610

191. Glycerol-3-phosphate acyltransferase (C16:1)
   sn-glycerol 3-phosphate(2-) + Cis-hexadec-9-enoyl-[acyl-carrier protein] (n-C16:1) -> 1-hexadec-9-enoyl-sn-glycerol 3-phosphate + Acyl carrier protein  (cytosol)
   Genes: OLBINIAE_02932 and OLBINIAE_04734

192. 1-hexadec-7-enoyl-sn-glycerol 3-phosphate O-acyltransferase (n-C16:1)
   1-hexadec-9-enoyl-sn-glycerol 3-phosphate + Cis-hexadec-9-enoyl-[acyl-carrier protein] (n-C16:1) -> Acyl carrier protein + 1,2-dihexadec-9-enoyl-sn-glycerol 3-phosphate  (cytosol)
   Genes: OLBINIAE_00724

193. Fatty-acyl-ACP hydrolase
   H2O + Cis-hexadec-9-enoyl-[acyl-carrier protein] (n-C16:1) -> Acyl carrier protein + hydron + palmitoleate  (cytosol)
   Genes: OLBINIAE_03753

194. 3-oxoacyl-[acyl-carrier-protein] synthase (n-C14:0)
   Dodecanoyl-ACP (n-C12:0ACP) + hydron + Malonyl-[acyl-carrier protein] -> 3-Oxotetradecanoyl-[acyl-carrier protein] + Acyl carrier protein + CO2  (cytosol)
   Genes: OLBINIAE_01601 or OLBINIAE_02931

195. Enoyl-[acyl-carrier-protein] reductase (NADPH) (n-C10:0)
   hydron + NADPH(4-) + Trans-Dec-2-enoyl-[acyl-carrier protein] -> Decanoyl-ACP (n-C10:0ACP) + NADP(3-)  (cytosol)
   Genes: OLBINIAE_02610

196. Fatty-acyl-ACP hydrolase
   Decanoyl-ACP (n-C10:0ACP) + H2O -> Acyl carrier protein + decanoate + hydron  (cytosol)
   Genes: OLBINIAE_03753

197. Enoyl-[acyl-carrier-protein] reductase (NADH) (n-C12:1)
   hydron + NADH(2-) + Trans-3-cis-5-dodecenoyl-[acyl-carrier protein] -> Cis-dodec-5-enoyl-[acyl-carrier protein] (n-C12:1) + NAD(1-)  (cytosol)
   Genes: OLBINIAE_02610

198. Sirohydrochlorin dehydrogenase (NAD)
   precorrin-2(7-) + NAD(1-) -> hydron + NADH(2-) + Sirohydrochlorin  (cytosol)
   Genes: OLBINIAE_00395

199. Phosphatidylserine decarboxylase (n-C14:1)
   hydron + Phosphatidylserine (ditetradec-7-enoyl, n-C14:1) -> CO2 + Phosphatidylethanolamine (ditetradec-7-enoyl, n-C14:1)  (cytosol)
   Genes: OLBINIAE_04617

200. Enoyl-[acyl-carrier-protein] reductase (NADH) (n-C10:0)
   hydron + NADH(2-) + Trans-Dec-2-enoyl-[acyl-carrier protein] -> Decanoyl-ACP (n-C10:0ACP) + NAD(1-)  (cytosol)
   Genes: OLBINIAE_02610

201. 4-amino-2-methyl-5-phosphomethylpyrimidine synthetase
   5-amino-1-(5-phospho-D-ribosyl)imidazole + H2O + NAD(1-) -> 4-amino-2-methyl-5-phosphonatooxymethylpyrimidine(2-) + 2 formate + 3 hydron + NADH(2-)  (cytosol)
   Genes: OLBINIAE_04788

202. Enoyl-[acyl-carrier-protein] reductase (NADH) (n-C12:0)
   hydron + NADH(2-) + Trans-Dodec-2-enoyl-[acyl-carrier protein] -> Dodecanoyl-ACP (n-C12:0ACP) + NAD(1-)  (cytosol)
   Genes: OLBINIAE_02610

203. Glycerol-3-phosphate acyltransferase (C12:0)
   Dodecanoyl-ACP (n-C12:0ACP) + sn-glycerol 3-phosphate(2-) -> 1-lauroyl-sn-glycerol 3-phosphate(2-) + Acyl carrier protein  (cytosol)
   Genes: OLBINIAE_02932 and OLBINIAE_04734

204. Fatty-acyl-ACP hydrolase
   Dodecanoyl-ACP (n-C12:0ACP) + H2O -> Acyl carrier protein + dodecanoate + hydron  (cytosol)
   Genes: OLBINIAE_03753

205. 2-acyl-glycerophospho-ethanolamine acyltransferase (n-C12:0)
   2-Acyl-sn-glycero-3-phosphoethanolamine (n-C12:0) + ATP(4-) + dodecanoate -> adenosine 5'-monophosphate(2-) + Phosphatidylethanolamine (didodecanoyl, n-C12:0) + diphosphate(3-)  (cytosol)
   Genes: OLBINIAE_01033

206. 2-acyl-glycerophospho-glycerol acyltransferase (n-C12:0)
   2-Acyl-sn-glycero-3-phosphoglycerol (n-C12:0) + ATP(4-) + dodecanoate -> adenosine 5'-monophosphate(2-) + Phosphatidylglycerol (didodecanoyl, n-C12:0) + diphosphate(3-)  (cytosol)
   Genes: OLBINIAE_01033

207. Enoyl-[acyl-carrier-protein] reductase (NADH) (n-C16:0)
   hydron + NADH(2-) + Trans-Hexadec-2-enoyl-[acyl-carrier protein] -> NAD(1-) + Palmitoyl-ACP (n-C16:0ACP)  (cytosol)
   Genes: OLBINIAE_02610

208. Fatty-acyl-ACP hydrolase
   H2O + Palmitoyl-ACP (n-C16:0ACP) -> Acyl carrier protein + hydron + hexadecanoate  (cytosol)
   Genes: OLBINIAE_03753

209. Enoyl-[acyl-carrier-protein] reductase (NADPH) (n-C14:0)
   hydron + NADPH(4-) + Trans-Tetradec-2-enoyl-[acyl-carrier protein] -> Myristoyl-ACP (n-C14:0ACP) + NADP(3-)  (cytosol)
   Genes: OLBINIAE_02610

210. Acyl-(acyl carrier protein):phosphate acyltransferase (C14:0)
   hydron + Myristoyl-ACP (n-C14:0ACP) + phosphate -> Acyl carrier protein + Tetradecanoyl-phosphate (n-C14:0)  (cytosol)
   Genes: OLBINIAE_02932 and OLBINIAE_02936

211. Acyl-phosphate:glycerol-3-phosphate acyltransferase (C14:0)
   sn-glycerol 3-phosphate(2-) + Tetradecanoyl-phosphate (n-C14:0) -> 1-tetradecanoyl-sn-glycerol 3-phosphate + hydron + phosphate  (cytosol)
   Genes: OLBINIAE_00683

212. Phosphatidylserine decarboxylase (n-C12:0)
   hydron + Phosphatidylserine (didodecanoyl, n-C12:0) -> CO2 + Phosphatidylethanolamine (didodecanoyl, n-C12:0)  (cytosol)
   Genes: OLBINIAE_04617

213. Enoyl-[acyl-carrier-protein] reductase (NADH) (n-C4:0)
   But-2-enoyl-[acyl-carrier protein] + hydron + NADH(2-) -> Butyryl-ACP (n-C4:0ACP) + NAD(1-)  (cytosol)
   Genes: OLBINIAE_02610

214. Gamma-hydroxybutyrate dehydrogenase (NADH)
   hydron + NADH(2-) + 4-oxobutanoate <-> Gamma-hydroxybutyrate + NAD(1-)  (cytosol)
   Genes: OLBINIAE_04902

215. glyceraldehyde-3-phosphate dehydrogenase
   glyceraldehyde 3-phosphate(2-) + NAD(1-) + phosphate <-> 3-phosphonato-D-glyceroyl phosphate(4-) + hydron + NADH(2-)  (cytosol)
   Genes: OLBINIAE_02539

216. Phosphatidylserine decarboxylase (n-C18:1)
   hydron + Phosphatidylserine (dioctadec-11-enoyl, n-C18:1) -> CO2 + Phosphatidylethanolamine (dioctadec-11-enoyl, n-C18:1)  (cytosol)
   Genes: OLBINIAE_04617

217. Cyclopropane fatty acid synthase (Phosphatidylethanolamine, n-C18:0)
   2 (S)-S-adenosyl-L-methionine + Phosphatidylethanolamine (dioctadec-11-enoyl, n-C18:1) -> 2 S-adenosyl-L-homocysteine zwitterion + Cyclopropane phosphatidylethanolamine (dioctadec-11,12-cyclo-anoyl, n-C18:0 cyclo) + 2 hydron  (cytosol)
   Genes: OLBINIAE_02259

218. Enoyl-[acyl-carrier-protein] reductase (NADH) (n-C6:0)
   hydron + NADH(2-) + Trans-Hex-2-enoyl-[acyl-carrier protein] -> Hexanoyl-ACP (n-C6:0ACP) + NAD(1-)  (cytosol)
   Genes: OLBINIAE_02610

219. Enoyl-[acyl-carrier-protein] reductase (NADH) (n-C8:0)
   hydron + NADH(2-) + Trans-Oct-2-enoyl-[acyl-carrier protein] -> NAD(1-) + Octanoyl-ACP (n-C8:0ACP)  (cytosol)
   Genes: OLBINIAE_02610

220. Lipoyl(octanoyl) transferase
   hydron + Octanoyl-ACP (n-C8:0ACP) -> Acyl carrier protein + Octanoate (protein bound)  (cytosol)
   Genes: OLBINIAE_03477

221. NADH peroxidase, EC 1.11.1.1
   hydrogen peroxide + hydron + NADH(2-) -> 2 H2O + NAD(1-)  (cytosol)
   Genes: OLBINIAE_03499 and OLBINIAE_03500

222. Pyruvate synthase
   coenzyme A(4-) + 2 Flavodoxin semi oxidized + pyruvate <-> acetyl-CoA(4-) + CO2 + 2 Flavodoxin reduced + hydron  (cytosol)
   Genes: (OLBINIAE_02560 and OLBINIAE_03427) or (OLBINIAE_02560 and OLBINIAE_00958)

223. 2C-methyl-D-erythritol 2,4 cyclodiphosphate dehydratase
   2-C-methyl-D-erythritol 2,4-cyclic diphosphate(2-) + 2 Flavodoxin reduced + hydron -> 2 Flavodoxin semi oxidized + (2E)-4-hydroxy-3-methylbut-2-enyl diphosphate(3-) + H2O  (cytosol)
   Genes: (OLBINIAE_01360 and OLBINIAE_00958) or (OLBINIAE_01360 and OLBINIAE_03427)

224. Flavodoxin reductase (NADPH)
   2 Flavodoxin semi oxidized + NADPH(4-) -> 2 Flavodoxin reduced + hydron + NADP(3-)  (cytosol)
   Genes: (OLBINIAE_04861 and OLBINIAE_00958) or (OLBINIAE_04861 and OLBINIAE_03427)

225. Ribonucleoside-triphosphate reductase (ATP) (flavodoxin)
   ATP(4-) + 2 Flavodoxin reduced + 2 hydron -> dATP(4-) + 2 Flavodoxin semi oxidized + H2O  (cytosol)
   Genes: (OLBINIAE_04861 and OLBINIAE_03427 and OLBINIAE_04462 and OLBINIAE_04463) or (OLBINIAE_04861 and OLBINIAE_00958 and OLBINIAE_04462 and OLBINIAE_04463) or (OLBINIAE_03427 and OLBINIAE_04462) or (OLBINIAE_00958 and OLBINIAE_04462)

226. Ribonucleoside-triphosphate reductase (GTP) (flavodoxin)
   2 Flavodoxin reduced + GTP(4-) + 2 hydron -> dGTP(4-) + 2 Flavodoxin semi oxidized + H2O  (cytosol)
   Genes: (OLBINIAE_04861 and OLBINIAE_00958 and OLBINIAE_04462 and OLBINIAE_04463) or (OLBINIAE_00958 and OLBINIAE_04462) or (OLBINIAE_04861 and OLBINIAE_03427 and OLBINIAE_04462 and OLBINIAE_04463) or (OLBINIAE_03427 and OLBINIAE_04462)

227. Ribonucleoside-triphosphate reductase (CTP) (flavodoxin)
   CTP(4-) + 2 Flavodoxin reduced + 2 hydron -> dCTP(4-) + 2 Flavodoxin semi oxidized + H2O  (cytosol)
   Genes: (OLBINIAE_04861 and OLBINIAE_03427 and OLBINIAE_04462 and OLBINIAE_04463) or (OLBINIAE_04861 and OLBINIAE_00958 and OLBINIAE_04462 and OLBINIAE_04463) or (OLBINIAE_00958 and OLBINIAE_04462) or (OLBINIAE_03427 and OLBINIAE_04462)

228. Ribonucleoside-triphosphate reductase (UTP) (flavodoxin)
   2 Flavodoxin reduced + 2 hydron + UTP(4-) -> dUTP(4-) + 2 Flavodoxin semi oxidized + H2O  (cytosol)
   Genes: (OLBINIAE_04861 and OLBINIAE_03427 and OLBINIAE_04462 and OLBINIAE_04463) or (OLBINIAE_04861 and OLBINIAE_00958 and OLBINIAE_04462 and OLBINIAE_04463) or (OLBINIAE_03427 and OLBINIAE_04462) or (OLBINIAE_00958 and OLBINIAE_04462)

229. 3-Oxo-glutaryl-[ACP] methyl ester synthase
   hydron + Malonyl-[acyl-carrier protein] + malonyl-CoA methyl ester(4-) -> CO2 + coenzyme A(4-) + 3-Oxo-glutaryl-[acyl-carrier protein] methyl ester  (cytosol)
   Genes: OLBINIAE_02935

230. 3-Oxo-glutaryl-[ACP] methyl ester reductase
   hydron + NADPH(4-) + 3-Oxo-glutaryl-[acyl-carrier protein] methyl ester -> 3-Hydroxyglutaryl-[acyl-carrier protein] methyl ester + NADP(3-)  (cytosol)
   Genes: OLBINIAE_02933

231. 3-Oxo-glutaryl-[ACP] methyl ester dehydratase
   3-Hydroxyglutaryl-[acyl-carrier protein] methyl ester -> Enoylglutaryl-[acyl-carrier protein] methyl ester + H2O  (cytosol)
   Genes: OLBINIAE_04015

232. Enoylglutaryl-[ACP] methyl ester reductase
   Enoylglutaryl-[acyl-carrier protein] methyl ester + hydron + NADPH(4-) -> Glutaryl-[acyl-carrier protein] methyl ester + NADP(3-)  (cytosol)
   Genes: OLBINIAE_02610

233. 3-Oxo-pimeloyl-[ACP] methyl ester synthase
   Glutaryl-[acyl-carrier protein] methyl ester + hydron + Malonyl-[acyl-carrier protein] -> Acyl carrier protein + CO2 + 3-Oxo-pimeloyl-[acyl-carrier protein] methyl ester  (cytosol)
   Genes: OLBINIAE_01601

234. 3-Oxo-pimeloyl-[ACP] methyl ester reductase
   hydron + NADPH(4-) + 3-Oxo-pimeloyl-[acyl-carrier protein] methyl ester -> 3-Hydroxypimeloyl-[acyl-carrier protein] methyl ester + NADP(3-)  (cytosol)
   Genes: OLBINIAE_02933

235. 3-Oxo-pimeloyl-[ACP] methyl ester dehydratase
   3-Hydroxypimeloyl-[acyl-carrier protein] methyl ester -> Enoylpimeloyl-[acyl-carrier protein] methyl ester + H2O  (cytosol)
   Genes: OLBINIAE_04015

236. Enoylpimeloyl-[ACP] methyl ester reductase
   Enoylpimeloyl-[acyl-carrier protein] methyl ester + hydron + NADPH(4-) -> NADP(3-) + Pimeloyl-[acyl-carrier protein] methyl ester  (cytosol)
   Genes: OLBINIAE_02610

237. Pimeloyl-[ACP] methyl ester esterase
   H2O + Pimeloyl-[acyl-carrier protein] methyl ester -> methanol + Pimeloyl-[acyl-carrier protein]  (cytosol)
   Genes: OLBINIAE_00356

238. 8-amino-7-oxononanoate synthase
   L-alanine + Pimeloyl-[acyl-carrier protein] -> (8S)-8-amino-7-oxononanoic acid zwitterion + Acyl carrier protein + CO2  (cytosol)
   Genes: OLBINIAE_03280

239. 3-hydroxy-2,4-pentadione 5-phosphate thiolase
   coenzyme A(4-) + 3-hydroxy-5-phosphonooxypentane-2,4-dione -> acetyl-CoA(4-) + glycerone phosphate(2-)  (cytosol)
   Genes: OLBINIAE_02422

240. DTDP-4-amino-4,6-dideoxy-D-glucose acetyltransferase
   acetyl-CoA(4-) + DTDP-4-amino-4,6-dideoxy-D-galactose -> coenzyme A(4-) + DTDP-4-acetamido-4,6-dideoxy-D-galactose + hydron  (cytosol)
   Genes: OLBINIAE_04998

241. DTDP-N-4-acetamido-4,6-dideoxy-D-galactose transferase
   DTDP-4-acetamido-4,6-dideoxy-D-galactose + beta-D-ManNAcA-(1->4)-alpha-D-GlcNAc-1-diphospho-ditrans,polycis-undecaprenol(3-) -> dTDP(3-) + hydron + alpha-D-FucNAc4-(1->4)-beta-D-ManNAcA-(1->4)-D-GlcNAc-undecaprenyl diphosphate(3-)  (cytosol)
   Genes: OLBINIAE_04995

242. Acyl-(acyl carrier protein):phosphate acyltransferase (C14:1)
   hydron + phosphate + Cis-tetradec-7-enoyl-[acyl-carrier protein] (n-C14:1) -> Acyl carrier protein + Tetradecanoyl-phosphate (n-C14:1)  (cytosol)
   Genes: OLBINIAE_02932 and OLBINIAE_02936

243. Acyl-phosphate:glycerol-3-phosphate acyltransferase (C14:1)
   sn-glycerol 3-phosphate(2-) + Tetradecanoyl-phosphate (n-C14:1) -> 1-tetradec-7-enoyl-sn-glycerol 3-phosphate + hydron + phosphate  (cytosol)
   Genes: OLBINIAE_00683

244. Acyl-(acyl carrier protein):phosphate acyltransferase (C16:1)
   hydron + Cis-hexadec-9-enoyl-[acyl-carrier protein] (n-C16:1) + phosphate -> Acyl carrier protein + Hexadecanoyl-phosphate (n-C16:1)  (cytosol)
   Genes: OLBINIAE_02932 and OLBINIAE_02936

245. Acyl-phosphate:glycerol-3-phosphate acyltransferase (C16:1)
   sn-glycerol 3-phosphate(2-) + Hexadecanoyl-phosphate (n-C16:1) -> 1-hexadec-9-enoyl-sn-glycerol 3-phosphate + hydron + phosphate  (cytosol)
   Genes: OLBINIAE_00683

246. ISC [4Fe-4S] Reduction
   FADH2(2-) + 2 hydron + IscU with two bound [2Fe-2S] clusters -> FAD + IscU with bound [4Fe-4S] cluster  (cytosol)
   Genes: OLBINIAE_01346

247. ISC [4Fe-4S] Transfer
   4 hydron + IscU with bound [4Fe-4S] cluster -> tetra-mu3-sulfido-tetrairon(2+) + IscU scaffold protein  (cytosol)
   Genes: OLBINIAE_01346 and OLBINIAE_01347

248. Iron-sulfur cluster damage (peroxide, spontaneous)
   2 tetra-mu3-sulfido-tetrairon(2+) + hydrogen peroxide + 2 hydron -> 2 [3Fe-4S] damaged iron-sulfur cluster + 2 iron(3+) + 2 H2O  (cytosol)
   Genes: none (spontaneous)

249. Iron-sulfur cluster repair
   [3Fe-4S] damaged iron-sulfur cluster + iron(2+) -> tetra-mu3-sulfido-tetrairon(2+)  (cytosol)
   Genes: OLBINIAE_04486

250. Iron-sulfur cluster damage (nitrous oxide, spontaneous)
   2 tetra-mu3-sulfido-tetrairon(2+) + 2 hydron + 2 nitric oxide -> 2 [3Fe-4S] damaged iron-sulfur cluster + 2 iron(3+) + H2O + dinitrogen oxide  (cytosol)
   Genes: none (spontaneous)

251. ISC [2Fe-2S] regeneration
   [2Fe-1S] desulfurated iron-sulfur cluster + IscS with bound sulfur + IscU scaffold protein -> 4 hydron + IscS sulfur acceptor protein + IscU with bound [2Fe-2S] cluster  (cytosol)
   Genes: OLBINIAE_01346 and OLBINIAE_01345

252. ISC [2Fe-2S] Transfer
   4 hydron + IscU with bound [2Fe-2S] cluster -> di-mu-sulfido-diiron(2+) + IscU scaffold protein  (cytosol)
   Genes: OLBINIAE_01346 and OLBINIAE_01347

253. ISC [2Fe-2S] Synthesis II
   FADH2(2-) + 2 iron(2+) + 2 IscS with bound sulfur + IscU with bound [2Fe-2S] cluster -> FAD + 6 hydron + 2 IscS sulfur acceptor protein + IscU with two bound [2Fe-2S] clusters  (cytosol)
   Genes: OLBINIAE_01345 and OLBINIAE_01346

254. Aminomethyltransferase
   (6S)-5-formyltetrahydrofolate(2-) + hydron -> H2O + (6R)-5,10-methenyltetrahydrofolate  (cytosol)
   Genes: OLBINIAE_00943

255. Acyl-(acyl carrier protein):phosphate acyltransferase (C12:0)
   Dodecanoyl-ACP (n-C12:0ACP) + hydron + phosphate -> Acyl carrier protein + Dodecanoly-phosphate (n-C12:0)  (cytosol)
   Genes: OLBINIAE_02932 and OLBINIAE_02936

256. Acyl-phosphate:glycerol-3-phosphate acyltransferase (C12:0)
   Dodecanoly-phosphate (n-C12:0) + sn-glycerol 3-phosphate(2-) -> 1-lauroyl-sn-glycerol 3-phosphate(2-) + hydron + phosphate  (cytosol)
   Genes: OLBINIAE_00683

257. Acyl-(acyl carrier protein):phosphate acyltransferase (C16:0)
   hydron + Palmitoyl-ACP (n-C16:0ACP) + phosphate -> Acyl carrier protein + Hexadecanoyl-phosphate (n-C16:0)  (cytosol)
   Genes: OLBINIAE_02932 and OLBINIAE_02936

258. Acylphosphatase (C16:0)
   H2O + Hexadecanoyl-phosphate (n-C16:0) -> 2 hydron + hexadecanoate + phosphate  (cytosol)
   Genes: OLBINIAE_03043

259. Dihydropteridine reductase
   6,7-Dihydropteridine + 3 hydron + NADPH(4-) -> NADP(3-) + 5,6,7,8-tetrahydropteridine  (cytosol)
   Genes: OLBINIAE_03532

260. Dihydropteridine reductase (NADH)
   6,7-Dihydropteridine + 3 hydron + NADH(2-) -> NAD(1-) + 5,6,7,8-tetrahydropteridine  (cytosol)
   Genes: OLBINIAE_03532

261. Thiazole phosphate synthesis
   ATP(4-) + dehydroglycinate + 1-deoxy-D-xylulose 5-phosphate(2-) + hydron + IscS with bound sulfur + NADPH(4-) -> 4-methyl-5-(2-phosphonatooxyethyl)thiazole(2-) + adenosine 5'-monophosphate(2-) + CO2 + 2 H2O + IscS sulfur acceptor protein + NADP(3-) + diphosphate(3-)  (cytosol)
   Genes: OLBINIAE_03733 and OLBINIAE_04793 and OLBINIAE_01345 and OLBINIAE_04790 and OLBINIAE_04791

262. Octanoate non-lipoylated apo domain ligase
   ATP(4-) + hydron + octanoate -> adenosine 5'-monophosphate(2-) + Octanoate (protein bound) + diphosphate(3-)  (cytosol)
   Genes: OLBINIAE_04210

263. ATP:L-threonyl,HCO3- adenylyltransferase
   ATP(4-) + hydron + Ecoli_panGEMs__h2co3 + L-threonine zwitterion -> Ecoli_panGEMs__C20641 + H2O + diphosphate(3-)  (cytosol)
   Genes: OLBINIAE_00468

264. L-threonylcarbamoyladenylate:adenine37 in tRNA N6-L-threonylcarbamoyltransferase
   Ecoli_panGEMs__C17324 + Ecoli_panGEMs__C20641 -> Ecoli_panGEMs__C20751 + adenosine 5'-monophosphate(2-)  (cytosol)
   Genes: OLBINIAE_00678

265. 2-acyl-glycerophospho-glycerol acyltransferase (n-C16:0)
   2-Acyl-sn-glycero-3-phosphoglycerol (n-C16:0) + ATP(4-) + hexadecanoate -> adenosine 5'-monophosphate(2-) + Phosphatidylglycerol (dihexadecanoyl, n-C16:0) + diphosphate(3-)  (cytosol)
   Genes: OLBINIAE_01033

266. Lysophospholipase L2 (acyltransferase, 2-acyl-glycerophosphoglycerol, n-C16:0)
   2-Acyl-sn-glycero-3-phosphoglycerol (n-C16:0) + Phosphatidylglycerol (dihexadecanoyl, n-C16:0) -> Acyl phosphatidylglycerol (n-C16:0) + sn-glycero-3-phosphoglycerol(1-)  (cytosol)
   Genes: OLBINIAE_04961

267. Lysophospholipase L2 (acyltransferase, 2-acyl-glycerophosphoethanolamine, n-C16:0)
   2-hexadecanoyl-sn-glycero-3-phosphoethanolamine zwitterion + Phosphatidylglycerol (dihexadecanoyl, n-C16:0) -> Acyl phosphatidylglycerol (n-C16:0) + glycerophosphatidylethanolamine  (cytosol)
   Genes: OLBINIAE_04961

268. Acyl-phosphate:glycerol-3-phosphate acyltransferase (C16:0)
   sn-glycerol 3-phosphate(2-) + Hexadecanoyl-phosphate (n-C16:0) -> 1-palmitoyl-sn-glycerol 3-phosphate(2-) + hydron + phosphate  (cytosol)
   Genes: OLBINIAE_00683

269. Acylphosphatase (C12:0)
   Dodecanoly-phosphate (n-C12:0) + H2O -> dodecanoate + 2 hydron + phosphate  (cytosol)
   Genes: OLBINIAE_03043

270. Acylphosphatase (C16:1)
   H2O + Hexadecanoyl-phosphate (n-C16:1) -> 2 hydron + palmitoleate + phosphate  (cytosol)
   Genes: OLBINIAE_03043

271. 2-acyl-glycerophospho-ethanolamine acyltransferase (n-C16:1)
   2-Acyl-sn-glycero-3-phosphoethanolamine (n-C16:1) + ATP(4-) + palmitoleate -> adenosine 5'-monophosphate(2-) + Phosphatidylethanolamine (dihexadec-9enoyl, n-C16:1) + diphosphate(3-)  (cytosol)
   Genes: OLBINIAE_01033

272. 2-acyl-glycerophospho-glycerol acyltransferase (n-C16:1)
   2-Acyl-sn-glycero-3-phosphoglycerol (n-C16:1) + ATP(4-) + palmitoleate -> adenosine 5'-monophosphate(2-) + Phosphatidylglycerol (dihexadec-9-enoyl, n-C16:1) + diphosphate(3-)  (cytosol)
   Genes: OLBINIAE_01033

273. Lysophospholipase L2 (acyltransferase, 2-acyl-glycerophosphoglycerol, n-C16:1)
   2-Acyl-sn-glycero-3-phosphoglycerol (n-C16:1) + Phosphatidylglycerol (dihexadec-9-enoyl, n-C16:1) -> Acyl phosphatidylglycerol (n-C16:1) + sn-glycero-3-phosphoglycerol(1-)  (cytosol)
   Genes: OLBINIAE_04961

274. Cyclopropane fatty acid synthase (Phosphatidylglycerol, n-C16:0)
   2 (S)-S-adenosyl-L-methionine + Phosphatidylglycerol (dihexadec-9-enoyl, n-C16:1) -> 2 S-adenosyl-L-homocysteine zwitterion + Cyclopropane phosphatidylglycerol (dihexadec-9,10-cyclo-anoyl, n-C16:0 cyclo) + 2 hydron  (cytosol)
   Genes: OLBINIAE_02259

275. Lysophospholipase L2 (acyltransferase, 2-acyl-glycerophosphoethanolamine, n-C16:1)
   2-Acyl-sn-glycero-3-phosphoethanolamine (n-C16:1) + Phosphatidylglycerol (dihexadec-9-enoyl, n-C16:1) -> Acyl phosphatidylglycerol (n-C16:1) + glycerophosphatidylethanolamine  (cytosol)
   Genes: OLBINIAE_04961

276. Acylphosphatase (C14:1)
   H2O + Tetradecanoyl-phosphate (n-C14:1) -> 2 hydron + phosphate + myristoleate  (cytosol)
   Genes: OLBINIAE_03043

277. 2-acyl-glycerophospho-ethanolamine acyltransferase (n-C14:1)
   2-Acyl-sn-glycero-3-phosphoethanolamine (n-C14:1) + ATP(4-) + myristoleate -> adenosine 5'-monophosphate(2-) + Phosphatidylethanolamine (ditetradec-7-enoyl, n-C14:1) + diphosphate(3-)  (cytosol)
   Genes: OLBINIAE_01033

278. 2-acyl-glycerophospho-glycerol acyltransferase (n-C14:1)
   2-Acyl-sn-glycero-3-phosphoglycerol (n-C14:1) + ATP(4-) + myristoleate -> adenosine 5'-monophosphate(2-) + Phosphatidylglycerol (ditetradec-7-enoyl, n-C14:1) + diphosphate(3-)  (cytosol)
   Genes: OLBINIAE_01033

279. Lysophospholipase L2 (acyltransferase, 2-acyl-glycerophosphoglycerol, n-C14:1)
   2-Acyl-sn-glycero-3-phosphoglycerol (n-C14:1) + Phosphatidylglycerol (ditetradec-7-enoyl, n-C14:1) -> Acyl phosphatidylglycerol (n-C14:1) + sn-glycero-3-phosphoglycerol(1-)  (cytosol)
   Genes: OLBINIAE_04961

280. Lysophospholipase L2 (acyltransferase, 2-acyl-glycerophosphoethanolamine, n-C14:1)
   2-Acyl-sn-glycero-3-phosphoethanolamine (n-C14:1) + Phosphatidylglycerol (ditetradec-7-enoyl, n-C14:1) -> Acyl phosphatidylglycerol (n-C14:1) + glycerophosphatidylethanolamine  (cytosol)
   Genes: OLBINIAE_04961

281. acetyl-CoA:L-phenylalanine N-acetyltransferase
   acetyl-CoA(4-) + L-phenylalanine zwitterion -> Ecoli_panGEMs__C03519 + coenzyme A(4-)  (cytosol)
   Genes: OLBINIAE_00323